Cardiolipin Biosynthesis CL(18:1(9Z)/22:5(4Z,7Z,10Z,13Z,16Z)/22:5(4Z,7Z,10Z,13Z,16Z)/18:1(9Z)) (SMP0071075, PW072091)

Organism: Mus musculus
Category: Metabolic
Propagated by homology from PW030056

Summary
Cardiolipin (CL) is an important component of the inner mitochondrial membrane where it constitutes about 20% of the total lipid composition. It is essential for the optimal function of numerous enzymes that are involved in mitochondrial energy metabolism (Wikipedia). Cardiolipin biosynthesis occurs mainly in the mitochondria, but there also exists an alternative synthesis route for CDP-diacylglycerol that takes place in the endoplasmic reticulum. This second route may supplement this pathway. All membrane-localized enzymes are coloured dark green in the image. First, dihydroxyacetone phosphate (or glycerone phosphate) from glycolysis is used by the cytosolic enzyme glycerol-3-phosphate dehydrogenase [NAD(+)] to synthesize sn-glycerol 3-phosphate. Second, the mitochondrial outer membrane enzyme glycerol-3-phosphate acyltransferase esterifies an acyl-group to the sn-1 position of sn-glycerol 3-phosphate to form 1-acyl-sn-glycerol 3-phosphate (lysophosphatidic acid or LPA). Third, the enzyme 1-acyl-sn-glycerol-3-phosphate acyltransferase converts LPA into phosphatidic acid (PA or 1,2-diacyl-sn-glycerol 3-phosphate) by esterifying an acyl-group to the sn-2 position of the glycerol backbone. PA is then transferred to the inner mitochondrial membrane to continue cardiolipin synthesis. Fourth, magnesium-dependent phosphatidate cytidylyltransferase catalyzes the conversion of PA into CDP-diacylglycerol. Fifth, CDP-diacylglycerol--glycerol-3-phosphate 3-phosphatidyltransferase synthesizes phosphatidylglycerophosphate (PGP). Sixth, phosphatidylglycerophosphatase and protein-tyrosine phosphatase dephosphorylates PGP to form phosphatidylglycerol (PG). Last, cardiolipin synthase catalyzes the synthesis of cardiolipin by transferring a phosphatidyl group from a second CDP-diacylglycerol to PG. It requires a divalent metal cation cofactor.

Steps
1. NADH + Dihydroxyacetone phosphate + Hydrogen Ion => NAD + Glycerol 3-phosphate; enzyme: Glycerol-3-phosphate dehydrogenase [NAD(+)], cytoplasmic (Gpd1)
2. Oleoyl-CoA + Glycerol 3-phosphate => Coenzyme A + LPA(18:1(9Z)/0:0); enzyme: Glycerol-3-phosphate acyltransferase 1, mitochondrial (Gpam)
3. Osbondoyl-CoA + LPA(18:1(9Z)/0:0) => Coenzyme A + PA(18:1(9Z)/22:5(4Z,7Z,10Z,13Z,16Z)); enzyme: 1-acyl-sn-glycerol-3-phosphate acyltransferase epsilon (Agpat5)
4. Transport: PA(18:1(9Z)/22:5(4Z,7Z,10Z,13Z,16Z)) [Mitochondrial Outer Membrane] => PA(18:1(9Z)/22:5(4Z,7Z,10Z,13Z,16Z)) [Mitochondrial Inner Membrane]
5. Cytidine triphosphate + PA(18:1(9Z)/22:5(4Z,7Z,10Z,13Z,16Z)) => CDP-DG(18:1(9Z)/22:5(4Z,7Z,10Z,13Z,16Z)) + Pyrophosphate; enzyme: Phosphatidate cytidylyltransferase 2 (Cds2); EC 2.7.7.41
6. CDP-DG(18:1(9Z)/22:5(4Z,7Z,10Z,13Z,16Z)) + Glycerol 3-phosphate => Cytidine monophosphate + PGP(18:1(9Z)/22:5(4Z,7Z,10Z,13Z,16Z)); enzyme: CDP-diacylglycerol--glycerol-3-phosphate 3-phosphatidyltransferase, mitochondrial (Pgs1); EC 2.7.8.5
7. Water + PGP(18:1(9Z)/22:5(4Z,7Z,10Z,13Z,16Z)) => PG(18:1(9Z)/22:5(4Z,7Z,10Z,13Z,16Z)) + Phosphate; enzyme: Phosphatidylglycerophosphatase and protein-tyrosine phosphatase 1 (Ptpmt1)
8. CDP-DG(22:5(4Z,7Z,10Z,13Z,16Z)/18:1(9Z)) + PG(18:1(9Z)/22:5(4Z,7Z,10Z,13Z,16Z)) => Cytidine monophosphate + CL(18:1(9Z)/22:5(4Z,7Z,10Z,13Z,16Z)/22:5(4Z,7Z,10Z,13Z,16Z)/18:1(9Z)); enzyme: Cardiolipin synthase (CMP-forming) (Crls1)

Linked pathways
Glycolysis via Dihydroxyacetone phosphate

Proteins
Glycerol-3-phosphate acyltransferase 1, mitochondrial (Gpam, Q61586); Phosphatidylglycerophosphatase and protein-tyrosine phosphatase 1 (Ptpmt1, Q66GT5); CDP-diacylglycerol--glycerol-3-phosphate 3-phosphatidyltransferase, mitochondrial (Pgs1, Q8BHF7); Phosphatidate cytidylyltransferase 2 (Cds2, Q99L43); 1-acyl-sn-glycerol-3-phosphate acyltransferase epsilon (Agpat5, Q9D1E8); Cardiolipin synthase (CMP-forming) (Crls1, Q80ZM8); Glycerol-3-phosphate dehydrogenase [NAD(+)], cytoplasmic (Gpd1, P13707)

Metabolites
CDP-DG(18:1(9Z)/22:5(4Z,7Z,10Z,13Z,16Z)); CDP-DG(22:5(4Z,7Z,10Z,13Z,16Z)/18:1(9Z)); CL(18:1(9Z)/22:5(4Z,7Z,10Z,13Z,16Z)/22:5(4Z,7Z,10Z,13Z,16Z)/18:1(9Z)); Coenzyme A; Cytidine monophosphate; Cytidine triphosphate; Dihydroxyacetone phosphate; Glycerol 3-phosphate; Hydrogen Ion; LPA(18:1(9Z)/0:0); NAD; NADH; Oleoyl-CoA; Osbondoyl-CoA; PA(18:1(9Z)/22:5(4Z,7Z,10Z,13Z,16Z)); PG(18:1(9Z)/22:5(4Z,7Z,10Z,13Z,16Z)); PGP(18:1(9Z)/22:5(4Z,7Z,10Z,13Z,16Z)); Phosphate; Pyrophosphate; Water

References
PMID 22409430